Acinetobacter sp. ADP1 (ModelSEED/ProjectNotebooks): Amino sugar and nucleotide sugar metabolism
Organism: Acinetobacter baylyi ADP1
8 reactions and 7 genes.
The model file names no subsystems; reactions are grouped by the subsystem or pathway that their identifiers have in BiGG, VMH, KEGG or MetaCyc, so a group may be only a fragment of its pathway.

1. D-Glucosamine 1-phosphate 1,6-phosphomutase (rxn01485), EC 5.4.2.10
   D-Glucosamine1-phosphate <-> D-Glucosamine phosphate  (cytosol)
   Genes: peg_3163

2. Acetyl-CoA:D-glucosamine-1-phosphate N-acetyltransferase (rxn03638), EC 2.3.1.157
   Acetyl-CoA + D-Glucosamine1-phosphate -> N-Acetyl-D-glucosamine1-phosphate + CoA + H+  (cytosol)
   Genes: peg_3231

3. UTP:N-acetyl-alpha-D-glucosamine-1-phosphate uridylyltransferase (rxn00293), EC 2.7.7.23
   UTP + N-Acetyl-D-glucosamine1-phosphate <-> UDP-N-acetylglucosamine + PPi  (cytosol)
   Genes: peg_3231

4. UDP-N-acetyl-D-glucosamine 2-epimerase (rxn00292), EC 3.2.1.183, 5.1.3.14
   H2O + UDP-N-acetylglucosamine <-> N-Acetyl-D-mannosamine + UDP  (cytosol)
   Genes: peg_140

5. UDP-N-acetyl-D-glucosamine 4-epimerase (rxn00295), EC 5.1.3.2, 5.1.3.7
   UDP-N-acetylglucosamine <-> UDP-N-acetyl-D-galactosamine  (cytosol)
   Genes: peg_1804 or peg_17

6. UDP-N-acetyl-D-glucosamine 2-epimerase (rxn00297), EC 5.1.3.14
   UDP-N-acetylglucosamine <-> UDP-N-acetyl-D-mannosamine  (cytosol)
   Genes: peg_140

7. Phosphoenolpyruvate:UDP-N-acetyl-D-glucosamine (rxn00461), EC 2.5.1.7
   Phosphoenolpyruvate + UDP-N-acetylglucosamine <-> Phosphate + UDP-N-acetylglucosamine enolpyruvate + H+  (cytosol)
   Genes: peg_303

8. UDP-N-acetylmuramate:NADP+ oxidoreductase (rxn02285), EC 1.1.1.158, 1.3.1.98
   NADPH + UDP-N-acetylglucosamine enolpyruvate + H+ -> NADP + UDP-MurNAc  (cytosol)
   Genes: peg_1856

Genes: peg_3163, peg_3231, peg_140, peg_1804, peg_17, peg_303, peg_1856